agita_genomic (mishakula-group/Dechloromonas_agitata_GSM): Starch and sucrose metabolism
Organism: an organism or community that the file does not name
3 reactions and 4 genes.
The model file names no subsystems; reactions are grouped by the subsystem or pathway that their identifiers have in BiGG, VMH, KEGG or MetaCyc, so a group may be only a fragment of its pathway.

reaction | equation | compartment | EC | gene rule | PMID
agitata_UGE_agitata_c: UDP-glucuronate 4-epimerase | UDPglucuronate0 [agitata_c] + 0.01 agitata_UGE_agitata_c upper bound [fraction_reaction] <=> UDPgalacturonate0 [agitata_c] + 0.01 agitata_UGE_agitata_c lower bound [fraction_reaction] | several | 5.1.3.6 | agitata_NZ_KI912532_1_1186581_1185583 | -
agitata_rxn06096_agitata_c0_agitata_c: 1,4-alpha-D-Glucan:orthophosphate alpha-D-glucosyltransferase | Phosphate0 [agitata_c] + Starch0 [agitata_c] + 0.01 agitata_rxn06096_agitata_c0_agitata_c upper bound [fraction_reaction] => Amylose0 [agitata_c] + Glucose-1-phosphate0 [agitata_c] | several | 2.4.1.1 | agitata_NZ_KI912532_1_1508527_1506422 | -
agitata_rxn15435_agitata_c0_agitata_c: ATP:D-fructose 6-phosphotransferase | ATP0 [agitata_c] + beta-D-Fructose0 [agitata_c] + 0.01 agitata_rxn15435_agitata_c0_agitata_c upper bound [fraction_reaction] => ADP0 [agitata_c] + beta-D-Fructose 6-phosphate0 [agitata_c] + H+0 [agitata_c] | several | 2.7.1.4 | agitata_NZ_KI912532_1_1518176_1517277 or agitata_NZ_KI912532_1_839601_840488 | -

Genes: agitata_NZ_KI912532_1_1186581_1185583, agitata_NZ_KI912532_1_1508527_1506422, agitata_NZ_KI912532_1_1518176_1517277, agitata_NZ_KI912532_1_839601_840488